# Cardiolipin Biosynthesis CL(16:0/i-18:0/i-21:0/23:0) (SMP0209030)

Organism: Homo sapiens
Category: Metabolite Pathway / Metabolic

## Summary
Cardiolipin (CL) is an important component of the inner mitochondrial membrane where it constitutes about 20% of the total lipid composition. It is essential for the optimal function of numerous enzymes that are involved in mitochondrial energy metabolism (Wikipedia). Cardiolipin biosynthesis occurs mainly in the mitochondria, but there also exists an alternative synthesis route for CDP-diacylglycerol that takes place in the endoplasmic reticulum. This second route may supplement this pathway. All membrane-localized enzymes are coloured dark green in the image. First, dihydroxyacetone phosphate (or glycerone phosphate) from glycolysis is used by the cytosolic enzyme glycerol-3-phosphate dehydrogenase [NAD(+)] to synthesize sn-glycerol 3-phosphate. Second, the mitochondrial outer membrane enzyme glycerol-3-phosphate acyltransferase esterifies an acyl-group to the sn-1 position of sn-glycerol 3-phosphate to form 1-acyl-sn-glycerol 3-phosphate (lysophosphatidic acid or LPA). Third, the enzyme 1-acyl-sn-glycerol-3-phosphate acyltransferase converts LPA into phosphatidic acid (PA or 1,2-diacyl-sn-glycerol 3-phosphate) by esterifying an acyl-group to the sn-2 position of the glycerol backbone. PA is then transferred to the inner mitochondrial membrane to continue cardiolipin synthesis. Fourth, magnesium-dependent phosphatidate cytidylyltransferase catalyzes the conversion of PA into CDP-diacylglycerol. Fifth, CDP-diacylglycerol--glycerol-3-phosphate 3-phosphatidyltransferase synthesizes phosphatidylglycerophosphate (PGP). Sixth, phosphatidylglycerophosphatase and protein-tyrosine phosphatase dephosphorylates PGP to form phosphatidylglycerol (PG). Last, cardiolipin synthase catalyzes the synthesis of cardiolipin by transferring a phosphatidyl group from a second CDP-diacylglycerol to PG. It requires a divalent metal cation cofactor.

## References
PMID 16678169, PMID 21173190, PMID 22409430, PMID 18238778, PMID 16460752, PMID 24549054, PMID 7772607, PMID 14702039, PMID 17974005